Pathway: Carbon fixation in photosynthetic organisms - Flavobacterium sp. WV_118_3
KEGG pathway flr00710
Organism: Flavobacterium sp. WV_118_3 (Prokaryotes > Bacteria > Bacteroidota > Flavobacterium)
Genes are placed on KEGG's reference pathway by orthology. The organism may not use every step.
Only part of this genome's gene assignments is listed here.
Class: Metabolism > Energy metabolism

## Reductive pentose phosphate cycle (Calvin cycle) (module M00165, partly present)
(1) CO2 + D-Ribulose 1,5-bisphosphate => 3-Phospho-D-glycerate. Reaction R00024.
(2) 3-Phospho-D-glycerate => 3-Phospho-D-glyceroyl phosphate. Reaction R01512.
(3) 3-Phospho-D-glyceroyl phosphate => D-Glyceraldehyde 3-phosphate. Reaction R01061 or R01063.
(4) D-Glyceraldehyde 3-phosphate <=> Glycerone phosphate (R01015, EC 5.3.1.1). Catalysed by triosephosphate isomerase (TIM): tpiA (ABFU83_10685).
(5) D-Glyceraldehyde 3-phosphate + Glycerone phosphate => D-Fructose 1,6-bisphosphate. D-Fructose 1,6-bisphosphate <=> Glycerone phosphate + D-Glyceraldehyde 3-phosphate (R01068, EC 4.1.2.13). Catalysed by fructose-bisphosphate aldolase, class II: fbaA (ABFU83_00055).
(6) D-Fructose 1,6-bisphosphate => D-Fructose 6-phosphate. D-Fructose 1,6-bisphosphate + H2O <=> D-Fructose 6-phosphate + Orthophosphate (R00762, EC 3.1.3.11). Catalysed by fructose-1,6-bisphosphatase I: fbp (ABFU83_16515).
(7) D-Fructose 6-phosphate + D-Glyceraldehyde 3-phosphate <=> D-Erythrose 4-phosphate + D-Xylulose 5-phosphate (R01067, EC 2.2.1.1). Catalysed by transketolase: ABFU83_02830.
(8) D-Erythrose 4-phosphate + Glycerone phosphate => Sedoheptulose 1,7-bisphosphate. Sedoheptulose 1,7-bisphosphate <=> Glycerone phosphate + D-Erythrose 4-phosphate (R01829, EC 4.1.2.13). Catalysed by fructose-bisphosphate aldolase, class II: fbaA.
(9) From the product of step 7: D-Erythrose 4-phosphate + D-Fructose 6-phosphate => Sedoheptulose 7-phosphate + D-Glyceraldehyde 3-phosphate. Sedoheptulose 7-phosphate + D-Glyceraldehyde 3-phosphate <=> D-Erythrose 4-phosphate + D-Fructose 6-phosphate (R08575, EC 2.2.1.2). Catalysed by transaldolase: fsa (ABFU83_05885).
(10) From the product of step 8: Sedoheptulose 1,7-bisphosphate => Sedoheptulose 7-phosphate. Reaction R01845.
(11) Sedoheptulose 7-phosphate + D-Glyceraldehyde 3-phosphate <=> D-Ribose 5-phosphate + D-Xylulose 5-phosphate (R01641, EC 2.2.1.1). Catalysed by transketolase: ABFU83_02830.
(12) D-Ribose 5-phosphate <=> D-Ribulose 5-phosphate (R01056, EC 5.3.1.6). Catalysed by ribose 5-phosphate isomerase B: rpiB (ABFU83_15240).
(13) From the product of step 11: D-Xylulose 5-phosphate => D-Ribulose 5-phosphate. D-Ribulose 5-phosphate <=> D-Xylulose 5-phosphate (R01529, EC 5.1.3.1). Catalysed by ribulose-phosphate 3-epimerase: rpe (ABFU83_12315).
(14) D-Ribulose 5-phosphate => D-Ribulose 1,5-bisphosphate. Reaction R01523.

## Further reactions
- Oxaloacetate => (S)-Malate. (S)-Malate + NAD+ <=> Oxaloacetate + NADH + H+ (R00342, EC 1.1.1.37). Catalysed by malate dehydrogenase: mdh (ABFU83_10715).
- Oxaloacetate => Phosphoenolpyruvate. ATP + Oxaloacetate <=> ADP + Phosphoenolpyruvate + CO2 (R00341, EC 4.1.1.49). Catalysed by phosphoenolpyruvate carboxykinase (ATP): pckA (ABFU83_13420).
